CC4414_CarveMe_Model (pramotec/GSMN_chlamy): Starch and sucrose metabolism
Organism: an organism or community that the file does not name
6 reactions and 4 genes.
The model file names no subsystems; reactions are grouped by the subsystem or pathway that their identifiers have in BiGG, VMH, KEGG or MetaCyc, so a group may be only a fragment of its pathway.

reaction | equation | compartment | EC | gene rule | PMID
Beta-glucosidase | Cellobiose + H2O <-> 2 D-Glucose | cytosol | 3.2.1.21, 3.2.1.74 | g15005_t1 | -
Glycogen synthase  ADPGlc   4 units | 4 ADPglucose -> 4 ADP + Glycogen 4 units linear glucan + 4 H+ | cytosol | - | g11975_t1 | -
1 4 alpha glucan branching enzyme  glyg4n   bglyg4n | Glycogen 4 units linear glucan -> Branching glycogen 4 units | cytosol | - | - | -
Glycogen debranching enzyme  bglyg4n   glyg4n | Branching glycogen 4 units -> Glycogen 4 units linear glucan | cytosol | - | g8334_t1 | -
Isoamylase | Branching glycogen 4 units + H2O -> Maltotetraose | cytosol | - | g8334_t1 | -
Alpha glucosidase | H2O + Maltose -> 2 D-Glucose | cytosol | 3.2.1.20 | g5055_t1 | -